Triacylglycerol metabolism in an organism or community that the file does not name
Subsystem of MEintmetabat2538Balanced (celawson87/reverseEcology), a genome-scale metabolic model of an organism or community that the file does not name. It holds 42 reactions and 1 gene.

1. Lysophospholipase L2 (2-acylglycerophosphoglycerol, n-C18:1), EC 3.1.1.5
   H2O + 2-Acyl-sn-glycero-3-phosphoglycerol octadec-11-enoyl <=> H+ + octadecenoate + Glycerophosphoglycerol  (cytoplasm)
   Genes: kb|g.236108.CDS.45

2. Lysophospholipase L1 (2-acylglycerophosphoglycerol, n-C16:1) (periplasm), EC 3.1.1.5
   H2O + 1-Acyl-sn-glycero-3-phosphoglycerol hexadec-9-enoyl <=> H+ + Glycerophosphoglycerol + hexadecenoate  (cytoplasm)
   Genes: kb|g.236108.CDS.45

3. Lysophospholipase L1 (2-acylglycerophosphoglycerol, n-C18:1) (periplasm), EC 3.1.1.5
   H2O + 1-Acyl-sn-glycero-3-phosphoglycerol octadec-11-enoyl <=> H+ + octadecenoate + Glycerophosphoglycerol  (cytoplasm)
   Genes: kb|g.236108.CDS.45

4. Lysophospholipase L1 (2-acylglycerophosphoglycerol, n-C14:1) (periplasm), EC 3.1.1.5
   H2O + 1-Acyl-sn-glycero-3-phosphoglycerol tetradec-7-enoyl <=> H+ + Glycerophosphoglycerol + tetradecenoate  (cytoplasm)
   Genes: kb|g.236108.CDS.45

5. Lysophospholipase L1 (2-acylglycerophosphoglycerol, n-C18:0) (periplasm), EC 3.1.1.5
   H2O + 1-Acyl-sn-glycero-3-phosphoglycerol octadecanoyl <=> H+ + Glycerophosphoglycerol + ocdca  (cytoplasm)
   Genes: kb|g.236108.CDS.45

6. Lysophospholipase L2 (2-acylglycerophosphotidate, n-C18:0), EC 3.1.1.5
   H2O + 2-octadecanoyl-sn-glycerol 3-phosphate <=> H+ + Glycerol-3-phosphate + ocdca  (cytoplasm)
   Genes: kb|g.236108.CDS.45

7. Lysophospholipase L1 (2-acylglycerophosphotidate, n-C16:1) (periplasm), EC 3.1.1.5
   H2O + 1-hexadec-9-enoyl-sn-glycerol 3-phosphate <=> H+ + hexadecenoate + Glycerol-3-phosphate  (cytoplasm)
   Genes: kb|g.236108.CDS.45

8. Lysophospholipase L2 (2-acylglycerophosphotidate, n-C18:1), EC 3.1.1.5
   H2O + 2-octadec-11-enoyl-sn-glycerol 3-phosphate <=> H+ + octadecenoate + Glycerol-3-phosphate  (cytoplasm)
   Genes: kb|g.236108.CDS.45

9. Lysophospholipase L2 (2-acylglycerophosphotidate, n-C12:0), EC 3.1.1.5
   H2O + 2-dodecanoyl-sn-glycerol 3-phosphate <=> H+ + Glycerol-3-phosphate + ddca  (cytoplasm)
   Genes: kb|g.236108.CDS.45

10. Lysophospholipase L1 (2-acylglycerophosphotidate, n-C16:0) (periplasm), EC 3.1.1.5
   H2O + 1-hexadecanoyl-sn-glycerol 3-phosphate <=> H+ + Glycerol-3-phosphate + Palmitate  (cytoplasm)
   Genes: kb|g.236108.CDS.45

11. Lysophospholipase L2 (2-acylglycerophosphotidate, n-C16:1), EC 3.1.1.5
   H2O + 2-hexadec-9-enoyl-sn-glycerol 3-phosphate <=> H+ + hexadecenoate + Glycerol-3-phosphate  (cytoplasm)
   Genes: kb|g.236108.CDS.45

12. Lysophospholipase L1 (2-acylglycerophosphotidate, n-C18:1) (periplasm), EC 3.1.1.5
   H2O + 1-octadec-11-enoyl-sn-glycerol 3-phosphate <=> H+ + octadecenoate + Glycerol-3-phosphate  (cytoplasm)
   Genes: kb|g.236108.CDS.45

13. Lysophospholipase L2 (2-acylglycerophosphotidate, n-C14:0), EC 3.1.1.5
   H2O + 2-tetradecanoyl-sn-glycerol 3-phosphate <=> H+ + Glycerol-3-phosphate + Myristic acid  (cytoplasm)
   Genes: kb|g.236108.CDS.45

14. Lysophospholipase L1 (2-acylglycerophosphotidate, n-C12:0) (periplasm), EC 3.1.1.5
   H2O + 1-dodecanoyl-sn-glycerol 3-phosphate <=> H+ + Glycerol-3-phosphate + ddca  (cytoplasm)
   Genes: kb|g.236108.CDS.45

15. Lysophospholipase L1 (2-acylglycerophosphotidate, n-C18:0) (periplasm), EC 3.1.1.5
   H2O + 1-octadecanoyl-sn-glycerol 3-phosphate <=> H+ + Glycerol-3-phosphate + ocdca  (cytoplasm)
   Genes: kb|g.236108.CDS.45

16. Lysophospholipase L2 (2-acylglycerophosphotidate, n-C16:0), EC 3.1.1.5
   H2O + 2-hexadecanoyl-sn-glycerol 3-phosphate <=> H+ + Glycerol-3-phosphate + Palmitate  (cytoplasm)
   Genes: kb|g.236108.CDS.45

17. Lysophospholipase L1 (2-acylglycerophosphotidate, n-C14:0) (periplasm), EC 3.1.1.5
   H2O + 1-tetradecanoyl-sn-glycerol 3-phosphate <=> H+ + Glycerol-3-phosphate + Myristic acid  (cytoplasm)
   Genes: kb|g.236108.CDS.45

18. Lysophospholipase L1 (2-acylglycerophosphoglycerol, n-C14:0) (periplasm), EC 3.1.1.5
   H2O + 1-Acyl-sn-glycero-3-phosphoglycerol tetradecanoyl <=> H+ + Glycerophosphoglycerol + Myristic acid  (cytoplasm)
   Genes: kb|g.236108.CDS.45

19. Lysophospholipase L2 (2-acylglycerophosphoglycerol, n-C18:0), EC 3.1.1.5
   H2O + 2-Acyl-sn-glycero-3-phosphoglycerol octadecanoyl <=> H+ + Glycerophosphoglycerol + ocdca  (cytoplasm)
   Genes: kb|g.236108.CDS.45

20. Lysophospholipase L2 (2-acylglycerophosphoethanolamine, n-C18:0), EC 3.1.1.5
   H2O + 2-Acyl-sn-glycero-3-phosphoethanolamine (n-C18:0) <=> H+ + Glycerophosphoethanolamine + ocdca  (cytoplasm)
   Genes: kb|g.236108.CDS.45

21. Lysophospholipase L1 (2-acylglycerophosphoethanolamine, n-C16:1) (periplasm), EC 3.1.1.5
   H2O + 1-Acyl-sn-glycero-3-phosphoethanolamine hexadec-9-enoyl <=> H+ + hexadecenoate + Glycerophosphoethanolamine  (cytoplasm)
   Genes: kb|g.236108.CDS.45

22. Lysophospholipase L1 (2-acylglycerophosphoethanolamine, n-C18:1) (periplasm), EC 3.1.1.5
   H2O + L-2-Lysophosphatidylethanolamine <=> H+ + octadecenoate + Glycerophosphoethanolamine  (cytoplasm)
   Genes: kb|g.236108.CDS.45

23. Lysophospholipase L2 (2-acylglycerophosphoethanolamine, n-C18:1), EC 3.1.1.5
   H2O + 2-Acyl-sn-glycero-3-phosphoethanolamine octadec-11-enoyl <=> H+ + octadecenoate + Glycerophosphoethanolamine  (cytoplasm)
   Genes: kb|g.236108.CDS.45

24. Lysophospholipase L1 (2-acylglycerophosphoethanolamine, n-C12:0) (periplasm), EC 3.1.1.5
   H2O + 1-Acyl-sn-glycero-3-phosphoethanolamine dodecanoyl <=> H+ + Glycerophosphoethanolamine + ddca  (cytoplasm)
   Genes: kb|g.236108.CDS.45

25. Lysophospholipase L1 (2-acylglycerophosphoethanolamine, n-C16:0) (periplasm), EC 3.1.1.5
   H2O + 1-Acyl-sn-glycero-3-phosphoethanolamine hexadecanoyl <=> H+ + Glycerophosphoethanolamine + Palmitate  (cytoplasm)
   Genes: kb|g.236108.CDS.45

26. Lysophospholipase L2 (2-acylglycerophosphoethanolamine, n-C16:0), EC 3.1.1.5
   H2O + 2-Acyl-sn-glycero-3-phosphoethanolamine (n-C16:0) <=> H+ + Glycerophosphoethanolamine + Palmitate  (cytoplasm)
   Genes: kb|g.236108.CDS.45

27. Lysophospholipase L2 (2-acylglycerophosphoglycerol, n-C16:0), EC 3.1.1.5
   H2O + 2-Acyl-sn-glycero-3-phosphoglycerol hexadecanoyl <=> H+ + Glycerophosphoglycerol + Palmitate  (cytoplasm)
   Genes: kb|g.236108.CDS.45

28. Lysophospholipase L1 (2-acylglycerophosphoglycerol, n-C16:0) (periplasm), EC 3.1.1.5
   H2O + 1-Acyl-sn-glycero-3-phosphoglycerol hexadecanoyl <=> H+ + Glycerophosphoglycerol + Palmitate  (cytoplasm)
   Genes: kb|g.236108.CDS.45

29. Lysophospholipase L1 (2-acylglycerophosphoglycerol, n-C12:0) (periplasm), EC 3.1.1.5
   H2O + 1-Acyl-sn-glycero-3-phosphoglycerol dodecanoyl <=> H+ + Glycerophosphoglycerol + ddca  (cytoplasm)
   Genes: kb|g.236108.CDS.45

30. Lysophospholipase L2 (2-acylglycerophosphoethanolamine, n-C12:0), EC 3.1.1.5
   H2O + 2-Acyl-sn-glycero-3-phosphoethanolamine dodecanoyl <=> H+ + Glycerophosphoethanolamine + ddca  (cytoplasm)
   Genes: kb|g.236108.CDS.45

31. Lysophospholipase L2 (2-acylglycerophosphoethanolamine, n-C16:1), EC 3.1.1.5
   H2O + 2-Acyl-sn-glycero-3-phosphoethanolamine hexadec-9-enoyl <=> H+ + hexadecenoate + Glycerophosphoethanolamine  (cytoplasm)
   Genes: kb|g.236108.CDS.45

32. Lysophospholipase L1 (2-acylglycerophosphoethanolamine, n-C14:1) (periplasm), EC 3.1.1.5
   H2O + 1-Acyl-sn-glycero-3-phosphoethanolamine tetradec-7-enoyl <=> H+ + Glycerophosphoethanolamine + tetradecenoate  (cytoplasm)
   Genes: kb|g.236108.CDS.45

33. Lysophospholipase L1 (2-acylglycerophosphoethanolamine, n-C14:0) (periplasm), EC 3.1.1.5
   H2O + 1-Acyl-sn-glycero-3-phosphoethanolamine tetradecanoyl <=> H+ + Glycerophosphoethanolamine + Myristic acid  (cytoplasm)
   Genes: kb|g.236108.CDS.45

34. Lysophospholipase L2 (2-acylglycerophosphoethanolamine, n-C14:0), EC 3.1.1.5
   H2O + 2-Acyl-sn-glycero-3-phosphoethanolamine tetradecanoyl <=> H+ + Glycerophosphoethanolamine + Myristic acid  (cytoplasm)
   Genes: kb|g.236108.CDS.45

35. Lysophospholipase L2 (2-acylglycerophosphoglycerol, n-C14:0), EC 3.1.1.5
   H2O + 2-Acyl-sn-glycero-3-phosphoglycerol tetradecanoyl <=> H+ + Glycerophosphoglycerol + Myristic acid  (cytoplasm)
   Genes: kb|g.236108.CDS.45

36. Lysophospholipase L2 (2-acylglycerophosphoglycerol, n-C12:0), EC 3.1.1.5
   H2O + 2-Acyl-sn-glycero-3-phosphoglycerol dodecanoyl <=> H+ + Glycerophosphoglycerol + ddca  (cytoplasm)
   Genes: kb|g.236108.CDS.45

37. Lysophospholipase L2 (2-acylglycerophosphoglycerol, n-C16:1), EC 3.1.1.5
   H2O + 2-Acyl-sn-glycero-3-phosphoglycerol hexadec-9-enoyl <=> H+ + Glycerophosphoglycerol + hexadecenoate  (cytoplasm)
   Genes: kb|g.236108.CDS.45

38. Lysophospholipase L2 (2-acylglycerophosphoethanolamine, n-C14:1), EC 3.1.1.5
   H2O + 2-Acyl-sn-glycero-3-phosphoethanolamine tetradec-7-enoyl => H+ + Glycerophosphoethanolamine + tetradecenoate  (cytoplasm)
   Genes: kb|g.236108.CDS.45

39. Lysophospholipase L2 (2-acylglycerophosphoglycerol, n-C14:1), EC 3.1.1.5
   H2O + 2-Acyl-sn-glycero-3-phosphoglycerol tetradec-7-enoyl => H+ + Glycerophosphoglycerol + tetradecenoate  (cytoplasm)
   Genes: kb|g.236108.CDS.45

40. Lysophospholipase L1 (2-acylglycerophosphoethanolamine, n-C18:0) (periplasm), EC 3.1.1.5
   H2O + 2-Acyl-sn-glycero-3-phosphoethanolamine (n-C18:0) => H+ + Glycerophosphoethanolamine + ocdca  (cytoplasm)
   Genes: kb|g.236108.CDS.45

41. Lysophospholipase L2 (2-acylglycerophosphotidate, n-C14:1), EC 3.1.1.5
   H2O + 2-tetradec-7-enoyl-sn-glycerol 3-phosphate => H+ + Glycerol-3-phosphate + tetradecenoate  (cytoplasm)
   Genes: kb|g.236108.CDS.45

42. Lysophospholipase L1 (2-acylglycerophosphotidate, n-C14:1) (periplasm), EC 3.1.1.5
   H2O + 1-tetradec-7-enoyl-sn-glycerol 3-phosphate => H+ + Glycerol-3-phosphate + tetradecenoate  (cytoplasm)
   Genes: kb|g.236108.CDS.45